GCF_964239495.1 (pascalaldo/bigg_models_data): Murein Biosynthesis
Organism: an organism or community that the file does not name
10 reactions and 6 genes.
The model file names no subsystems; reactions are grouped by the subsystem or pathway that their identifiers have in BiGG, VMH, KEGG or MetaCyc, so a group may be only a fragment of its pathway.

reaction | equation | compartment | EC | gene rule | PMID
Murein D,D-carboxypeptidase (murein5p3p) (periplasm) | H2O + Two linked disacharide pentapeptide and tripeptide murein units (uncrosslinked, middle of chain) -> D-Alanine + Two linked disacharide tetrapeptide and tripeptide murein units (uncrosslinked, middle of chain) | periplasm | 3.4.16.4 | CLOINNGCF_964239495_01945 | -
Murein polymerizing transglycosylase | 2 Undecaprenyl-diphospho-N-acetylmuramoyl-(N-acetylglucosamine)-L-ala-D-glu-meso-2,6-diaminopimeloyl-D-ala-D-ala [cytosol] -> 2 H+ [cytosol] + Two linked disacharide pentapeptide murein units (uncrosslinked, middle of chain) [periplasm] + 2 Undecaprenyl diphosphate [cytosol] | several | - | CLOINNGCF_964239495_02940 or CLOINNGCF_964239495_10020 or CLOINNGCF_964239495_11245 or CLOINNGCF_964239495_13725 or CLOINNGCF_964239495_19120 or (CLOINNGCF_964239495_02940 and CLOINNGCF_964239495_11245) or (CLOINNGCF_964239495_10020 and CLOINNGCF_964239495_13725) or (CLOINNGCF_964239495_11245 and CLOINNGCF_964239495_13725) | -
Murein crosslinking transpeptidase 1A:(A2pm->D-ala) (periplasm) | Two linked disacharide pentapeptide murein units (uncrosslinked, middle of chain) -> D-Alanine + Two disacharide linked murein units, pentapeptide crosslinked tetrapeptide (A2pm->D-ala) (middle of chain) | periplasm | - | CLOINNGCF_964239495_02940 or CLOINNGCF_964239495_13725 | -
Murein D,D-carboxypeptidase (murein5px4p) (periplasm) | H2O + Two disacharide linked murein units, pentapeptide crosslinked tetrapeptide (A2pm->D-ala) (middle of chain) -> D-Alanine + Two disacharide linked murein units, tetrapeptide corsslinked tetrapeptide (A2pm->D-ala) (middle of chain) | periplasm | 3.4.16.4 | CLOINNGCF_964239495_01945 | -
Murein crosslinking transpeptidase 1B:(A2pm->A2pm) (periplasm) | Two linked disacharide pentapeptide murein units (uncrosslinked, middle of chain) -> D-Alanyl-D-alanine + Two disacharide linked murein units, pentapeptide corsslinked tripeptide (A2pm->A2pm) (middle of chain) | periplasm | - | CLOINNGCF_964239495_02940 or CLOINNGCF_964239495_13725 | -
Murein D,D-carboxypeptidase (murein5p5p) (periplasm) | H2O + Two linked disacharide pentapeptide murein units (uncrosslinked, middle of chain) -> D-Alanine + Two linked disacharide pentapeptide and tetrapeptide murein units (uncrosslinked, middle of chain) | periplasm | 3.4.16.4 | CLOINNGCF_964239495_01945 | -
Murein D,D-carboxypeptidase (murein5p4p) (periplasm) | H2O + Two linked disacharide pentapeptide and tetrapeptide murein units (uncrosslinked, middle of chain) -> D-Alanine + Two linked disacharide tetrapeptide murein units (uncrosslinked, middle of chain) | periplasm | 3.4.16.4 | CLOINNGCF_964239495_01945 | -
Murein polymerizing transglycosylase 2 (three linked units) | Two linked disacharide pentapeptide murein units (uncrosslinked, middle of chain) [periplasm] + Undecaprenyl-diphospho-N-acetylmuramoyl-(N-acetylglucosamine)-L-ala-D-glu-meso-2,6-diaminopimeloyl-D-ala-D-ala [cytosol] -> H+ [cytosol] + Three linked disacharide pentapeptide murein units (uncrosslinked, middle of chain) [periplasm] + Undecaprenyl diphosphate [cytosol] | several | - | CLOINNGCF_964239495_02940 or CLOINNGCF_964239495_10020 or CLOINNGCF_964239495_11245 or CLOINNGCF_964239495_13725 or (CLOINNGCF_964239495_02940 and CLOINNGCF_964239495_11245) or (CLOINNGCF_964239495_10020 and CLOINNGCF_964239495_13725) or (CLOINNGCF_964239495_11245 and CLOINNGCF_964239495_13725) | -
Murein crosslinking transpeptidase 1A:(A2pm->D-ala) (periplasm) | Three linked disacharide pentapeptide murein units (uncrosslinked, middle of chain) -> 2 D-Alanine + Three disacharide linked murein units (pentapeptide crosslinked tetrapeptide (A2pm->D-ala) tetrapeptide corsslinked tetrapeptide (A2pm->D-ala)) (middle of chain) | periplasm | - | CLOINNGCF_964239495_02940 or CLOINNGCF_964239495_13725 | -
Murein D,D-carboxypeptidase (murein5px4px4p) (periplasm) | H2O + Three disacharide linked murein units (pentapeptide crosslinked tetrapeptide (A2pm->D-ala) tetrapeptide corsslinked tetrapeptide (A2pm->D-ala)) (middle of chain) -> D-Alanine + Three disacharide linked murein units (tetrapeptide crosslinked tetrapeptide (A2pm->D-ala) & tetrapeptide corsslinked tetrapeptide (A2pm->D-ala)) (middle of chain) | periplasm | 3.4.16.4 | CLOINNGCF_964239495_01945 | -

Genes: CLOINNGCF_964239495_02940, CLOINNGCF_964239495_13725, CLOINNGCF_964239495_01945, CLOINNGCF_964239495_10020, CLOINNGCF_964239495_11245, CLOINNGCF_964239495_19120